One subsystem of Lreu_from_iBT721 (Lactobacillus_reuteri_MM41A_GEM), a genome-scale metabolic model of GEM for L.reuteri by templateiBT721: 41 reactions and 26 genes.
The model file names no subsystems; reactions are grouped by the subsystem or pathway that their identifiers have in BiGG, VMH, KEGG or MetaCyc, so a group may be only a fragment of its pathway.

reaction | equation | compartment | EC | gene rule | PMID
Adenosine deaminase | Adenosine + H2O + proton → Inosine + Ammonium | cytosol | 3.5.4.4 | MBLCLPDI_00354 | -
Inosine hydrolase | H2O + Inosine → Hypoxanthine + D-Ribose | cytosol | 3.2.2.1, 3.2.2.2, 3.2.2.8 | MBLCLPDI_01814 or lp_2825_missing or MBLCLPDI_00108 | -
hypoxanthine phosphoribosyltransferase Hypoxanthine | Hypoxanthine + 5-Phospho-alpha-D-ribose 1-diphosphate → IMP + Diphosphate | cytosol | 2.4.2.8 | MBLCLPDI_00285 | -
adenylate kinase | AMP + ATP(4-) ⇌ 2 ADP | cytosol | 2.7.4.3 | MBLCLPDI_01614 | -
ADPribose diphosphatase | ADPribose + H2O → AMP + 2 proton + alpha-D-Ribose 5-phosphate | cytosol | 3.6.1.13 | lp_1790_missing or lp_2762_missing or MBLCLPDI_00682 | -
Cytosine deaminase | Cytosine + H2O + proton → Ammonium + Uracil | cytosol | 3.5.4.1 | MBLCLPDI_00354 | -
uracil phosphoribosyltransferase | 5-Phospho-alpha-D-ribose 1-diphosphate + Uracil → Diphosphate + UMP | cytosol | 2.4.2.9 | MBLCLPDI_00505 | -
uridylate kinase UMP | ATP(4-) + UMP → ADP + UDP | cytosol | 2.7.4.14, 2.7.4.22, 2.7.4.4 | MBLCLPDI_00771 | -
cytidine kinase ATP | ATP(4-) + Cytidine → ADP + CMP + proton | cytosol | 2.7.1.213, 2.7.1.48 | MBLCLPDI_01350 | -
cytidine kinase GTP | Cytidine + GTP → CMP + GDP + proton | cytosol | 2.7.1.213, 2.7.1.48 | MBLCLPDI_01350 | -
cytidylate kinase CMP | ATP(4-) + CMP ⇌ ADP + CDP | cytosol | 2.7.4.14, 2.7.4.25 | MBLCLPDI_00850 | -
nucleoside diphosphate kinase ATPCDP | ATP(4-) + CDP ⇌ ADP + CTP | cytosol | 2.7.4.6 | MBLCLPDI_00219 | -
ribonucleoside triphosphate reductase CTP | CTP + Reduced thioredoxin → dCTP + H2O + Oxidized thioredoxin | cytosol | 1.17.4.2 | MBLCLPDI_01918 or MBLCLPDI_01454 | -
nucleoside diphosphate kinase ATPdCDP | ATP(4-) + dCDP ⇌ ADP + dCTP | cytosol | 2.7.4.6 | MBLCLPDI_00219 | -
ribonucleoside diphosphate reductase CDP | CDP + Reduced thioredoxin → dCDP + H2O + Oxidized thioredoxin | cytosol | 1.17.4.1 | MBLCLPDI_00351 and MBLCLPDI_00352 | -
cytidylate kinase dCMP | ATP(4-) + dCMP ⇌ ADP + dCDP | cytosol | 2.7.4.13, 2.7.4.14, 2.7.4.25 | MBLCLPDI_00850 | -
deoxyuridine kinase ATPDeoxyuridine | ATP(4-) + Deoxyuridine → ADP + dUMP + proton | cytosol | 2.7.1.145, 2.7.1.21 | MBLCLPDI_00500 | -
thymidylate synthase | dUMP + 5,10-Methylenetetrahydrofolate → 7,8-Dihydrofolate + dTMP | cytosol | 2.1.1.45 | MBLCLPDI_00857 | -
dTMP kinase | ATP(4-) + dTMP ⇌ ADP + dTDP | cytosol | 2.7.4.12, 2.7.4.13, 2.7.4.9 | MBLCLPDI_00359 | -
nucleoside diphosphate kinase ATPdTDP | ATP(4-) + dTDP ⇌ ADP + dTTP | cytosol | 2.7.4.6 | MBLCLPDI_00219 | -
uridylate kinase dUMP | ATP(4-) + dUMP → ADP + dUDP | cytosol | 2.7.4.13, 2.7.4.4, 2.7.4.9 | MBLCLPDI_00771 | -
nucleoside diphosphate kinase ATPdUDP | ATP(4-) + dUDP ⇌ ADP + dUTP | cytosol | 2.7.4.6 | MBLCLPDI_00219 | -
dUTP diphosphatase | dUTP + H2O → dUMP + proton + Diphosphate | cytosol | 3.6.1.-, 3.6.1.23, 3.6.1.9 | MBLCLPDI_00327 | -
guanine phosphoribosyltransferase | Guanine + 5-Phospho-alpha-D-ribose 1-diphosphate → GMP + Diphosphate | cytosol | 2.4.2.22, 2.4.2.7, 2.4.2.8 | MBLCLPDI_00285 | -
guanylate kinase GMPATP | ATP(4-) + GMP ⇌ ADP + GDP | cytosol | 2.7.4.8 | MBLCLPDI_01308 or MBLCLPDI_01794 | -
nucleoside diphosphate kinase ATPGDP | ATP(4-) + GDP ⇌ ADP + GTP | cytosol | 2.7.4.6 | MBLCLPDI_00219 | -
nucleoside diphosphate kinase ATPUDP | ATP(4-) + UDP ⇌ ADP + UTP | cytosol | 2.7.4.6 | MBLCLPDI_00219 | -
ribonucleoside triphosphate reductase UTP | Reduced thioredoxin + UTP → dUTP + H2O + Oxidized thioredoxin | cytosol | 1.17.4.2 | MBLCLPDI_01918 or MBLCLPDI_01454 | -
nicotinate nucleotide adenylyltransferase | ATP(4-) + proton + Nicotinate D-ribonucleotide → Deamino-NAD+ + Diphosphate | cytosol | 2.7.7.1, 2.7.7.18 | MBLCLPDI_01370 | -
ribonucleoside diphosphate reductase ADP | ADP + Reduced thioredoxin → dADP + H2O + Oxidized thioredoxin | cytosol | 1.17.4.1 | MBLCLPDI_00351 and MBLCLPDI_00352 | -
nucleoside diphosphate kinase ATPdADP | ATP(4-) + dADP ⇌ ADP + dATP | cytosol | 2.7.4.6 | MBLCLPDI_00219 | -
ribonucleoside diphosphate reductase GDP | GDP + Reduced thioredoxin → dGDP + H2O + Oxidized thioredoxin | cytosol | 1.17.4.1 | MBLCLPDI_00351 and MBLCLPDI_00352 | -
nucleoside diphosphate kinase ATPdGDP | ATP(4-) + dGDP ⇌ ADP + dGTP | cytosol | 2.7.4.6 | MBLCLPDI_00219 | -
ribonucleoside diphosphate reductase UDP | Reduced thioredoxin + UDP → dUDP + H2O + Oxidized thioredoxin | cytosol | 1.17.4.1 | MBLCLPDI_00351 and MBLCLPDI_00352 | -
ribonucleoside triphosphate reductase ATP | ATP(4-) + Reduced thioredoxin → dATP + H2O + Oxidized thioredoxin | cytosol | 1.17.4.2 | MBLCLPDI_01918 or MBLCLPDI_01454 | -
ribonucleoside triphosphate reductase GTP | GTP + Reduced thioredoxin → dGTP + H2O + Oxidized thioredoxin | cytosol | 1.17.4.2 | MBLCLPDI_01918 or MBLCLPDI_01454 | -
thymidine kinase ATPthymidine | ATP(4-) + Thymidine → ADP + dTMP + proton | cytosol | 2.7.1.145, 2.7.1.21 | MBLCLPDI_00500 | -
uridine kinase ATPUridine | ATP(4-) + Uridine → ADP + proton + UMP | cytosol | 2.7.1.213, 2.7.1.48 | MBLCLPDI_01350 | -
uridine kinase GTPUridine | GTP + Uridine → GDP + proton + UMP | cytosol | 2.7.1.48 | MBLCLPDI_01350 | -
Xanthosine hydrolase | H2O + Xanthosine → D-Ribose + Xanthine | cytosol | 3.2.2.1 | MBLCLPDI_01814 or lp_2825_missing or MBLCLPDI_00108 | -
xanthine phosphoribosyltransferase | 5-Phospho-alpha-D-ribose 1-diphosphate + Xanthine → Diphosphate + Xanthosine 5'-phosphate | cytosol | 2.4.2.22, 2.4.2.8 | MBLCLPDI_01599 | -

Subsystem: Nucleotide Salvage Pathway